Glycerophospholipid metabolism in an organism or community that the file does not name
Subsystem of Leaf272 (apachecolab/GEM-Generation-Pipeline), a genome-scale metabolic model of an organism or community that the file does not name. It holds 44 reactions and 16 genes.

reaction | equation | compartment | EC | gene rule | PMID
DAGK120: Diacylglycerol kinase (n-C12:0) | 1,2-Diacyl-sn-glycerol (didodecanoyl, n-C12:0) + ATP -> ADP + H+ + 1,2-didodecanoyl-sn-glycerol 3-phosphate | cytosol | - | WP_200914461.1 | -
DASYN120: CDP-diacylglycerol synthetase (n-C12:0) | CTP + H+ + 1,2-didodecanoyl-sn-glycerol 3-phosphate -> CDP-1,2-didodecanoylglycerol + Diphosphate | cytosol | 2.7.7.41 | WP_235497439.1 | -
PGSA120: Phosphatidylglycerol synthase (n-C12:0) | CDP-1,2-didodecanoylglycerol + Glycerol 3-phosphate -> CMP + H+ + Phosphatidylglycerophosphate (didodecanoyl, n-C12:0) | cytosol | 2.7.8.5 | - | -
DAGK140: Diacylglycerol kinase (n-C14:0) | 1,2-Diacyl-sn-glycerol (ditetradecanoyl, n-C14:0) + ATP -> ADP + H+ + 1,2-ditetradecanoyl-sn-glycerol 3-phosphate | cytosol | - | WP_200914461.1 | -
DASYN140: CDP-diacylglycerol synthetase (n-C14:0) | CTP + H+ + 1,2-ditetradecanoyl-sn-glycerol 3-phosphate -> CDP-1,2-ditetradecanoylglycerol + Diphosphate | cytosol | 2.7.7.41 | WP_235497439.1 | -
PGSA140: Phosphatidylglycerol synthase (n-C14:0) | CDP-1,2-ditetradecanoylglycerol + Glycerol 3-phosphate -> CMP + H+ + Phosphatidylglycerophosphate (ditetradecanoyl, n-C14:0) | cytosol | - | - | -
DAGK141: Diacylglycerol kinase (n-C14:1) | 1,2-Diacyl-sn-glycerol (ditetradec-7-enoyl, n-C14:1) + ATP -> ADP + H+ + 1,2-ditetradec-7-enoyl-sn-glycerol 3-phosphate | cytosol | - | WP_200914461.1 | -
DASYN141: CDP-diacylglycerol synthetase (n-C14:1) | CTP + H+ + 1,2-ditetradec-7-enoyl-sn-glycerol 3-phosphate -> CDP-1,2-ditetradec-7-enoylglycerol + Diphosphate | cytosol | 2.7.7.41 | WP_235497439.1 | -
PGSA141: Phosphatidylglycerol synthase (n-C14:1) | CDP-1,2-ditetradec-7-enoylglycerol + Glycerol 3-phosphate -> CMP + H+ + Phosphatidylglycerophosphate (ditetradec-7-enoyl, n-C14:1) | cytosol | - | - | -
DAGK160: Diacylglycerol kinase (n-C16:0) | 1,2-Diacyl-sn-glycerol (dihexadecanoyl, n-C16:0) + ATP -> ADP + H+ + 1,2-dihexadecanoyl-sn-glycerol 3-phosphate | cytosol | 2.7.1.107 | WP_055962254.1 or WP_056554643.1 or WP_162237360.1 or WP_200914461.1 | -
DASYN160: CDP-diacylglycerol synthetase (n-C16:0) | CTP + H+ + 1,2-dihexadecanoyl-sn-glycerol 3-phosphate -> CDP-1,2-dihexadecanoylglycerol + Diphosphate | cytosol | 2.7.7.41 | WP_056554150.1 or WP_235497439.1 | -
PGSA160: Phosphatidylglycerol synthase (n-C16:0) | CDP-1,2-dihexadecanoylglycerol + Glycerol 3-phosphate -> CMP + H+ + Phosphatidylglycerophosphate (dihexadecanoyl, n-C16:0) | cytosol | 2.7.8.5 | WP_055967498.1 or WP_235492973.1 | -
DAGK161: Diacylglycerol kinase (n-C16:1) | 1,2-Diacyl-sn-glycerol (dihexadec-9-enoyl, n-C16:1) + ATP -> ADP + H+ + 1,2-dihexadec-9-enoyl-sn-glycerol 3-phosphate | cytosol | - | WP_200914461.1 | -
DASYN161: CDP-diacylglycerol synthetase (n-C16:1) | CTP + H+ + 1,2-dihexadec-9-enoyl-sn-glycerol 3-phosphate -> CDP-1,2-dihexadec-9-enoylglycerol + Diphosphate | cytosol | 2.7.7.41 | WP_235497439.1 | -
PGSA161: Phosphatidylglycerol synthase (n-C16:1) | CDP-1,2-dihexadec-9-enoylglycerol + Glycerol 3-phosphate -> CMP + H+ + Phosphatidylglycerophosphate (dihexadec-9-enoyl, n-C16:1) | cytosol | 2.7.8.5 | - | -
DAGK181: Diacylglycerol kinase (n-C18:1) | 1,2-Diacyl-sn-glycerol (dioctadec-11-enoyl, n-C18:1) + ATP -> ADP + H+ + 1,2-dioctadec-11-enoyl-sn-glycerol 3-phosphate | cytosol | - | WP_200914461.1 | -
DASYN181: CDP-diacylglycerol synthetase (n-C18:1) | CTP + H+ + 1,2-dioctadec-11-enoyl-sn-glycerol 3-phosphate -> CDP-1,2-dioctadec-11-enoylglycerol + Diphosphate | cytosol | 2.7.7.41 | WP_235497439.1 | -
PGSA181: Phosphatidylglycerol synthase (n-C18:1) | CDP-1,2-dioctadec-11-enoylglycerol + Glycerol 3-phosphate -> CMP + H+ + Phosphatidylglycerophosphate (dioctadec-11-enoyl, n-C18:1) | cytosol | 2.7.8.5 | - | -
G3PCtex: Glycero-3-phosphocholine transport via diffusion (extracellular to periplasm) | Sn-Glycero-3-phosphocholine [extracellular space] <-> Sn-Glycero-3-phosphocholine [periplasm] | several | - | - | -
GPDDA1: Glycerophosphodiester phosphodiesterase (Glycerophosphocholine) | Sn-Glycero-3-phosphocholine + H_2O -> Choline + Glycerol 3-phosphate + H+ | cytosol | 3.1.4.2, 3.1.4.46 | WP_056557083.1 | -
G3PAT120: Glycerol-3-phosphate acyltransferase (C12:0) | Dodecanoyl-ACP (n-C12:0ACP) + Glycerol 3-phosphate -> 1-dodecanoyl-sn-glycerol 3-phosphate + Acyl carrier protein | cytosol | 2.3.1.15 | - | -
AGPAT120: 1-tetradecanoyl-sn-glycerol 3-phosphate O-acyltransferase (n-C12:0) | 1-dodecanoyl-sn-glycerol 3-phosphate + Dodecanoyl-ACP (n-C12:0ACP) -> Acyl carrier protein + 1,2-didodecanoyl-sn-glycerol 3-phosphate | cytosol | 2.3.1.51 | WP_056574828.1 | -
G3PAT141: Glycerol-3-phosphate acyltransferase (C14:1) | Glycerol 3-phosphate + Cis-tetradec-7-enoyl-[acyl-carrier protein] (n-C14:1) -> 1-tetradec-7-enoyl-sn-glycerol 3-phosphate + Acyl carrier protein | cytosol | 2.3.1.15 | - | -
AGPAT141: 1-tetradec-7-enoyl-sn-glycerol 3-phosphate O-acyltransferase (n-C14:1) | 1-tetradec-7-enoyl-sn-glycerol 3-phosphate + Cis-tetradec-7-enoyl-[acyl-carrier protein] (n-C14:1) -> Acyl carrier protein + 1,2-ditetradec-7-enoyl-sn-glycerol 3-phosphate | cytosol | 2.3.1.51 | WP_056574828.1 | -
G3PAT161: Glycerol-3-phosphate acyltransferase (C16:1) | Glycerol 3-phosphate + Cis-hexadec-9-enoyl-[acyl-carrier protein] (n-C16:1) -> 1-hexadec-9-enoyl-sn-glycerol 3-phosphate + Acyl carrier protein | cytosol | 2.3.1.15 | - | -
AGPAT161: 1-hexadec-7-enoyl-sn-glycerol 3-phosphate O-acyltransferase (n-C16:1) | 1-hexadec-9-enoyl-sn-glycerol 3-phosphate + Cis-hexadec-9-enoyl-[acyl-carrier protein] (n-C16:1) -> Acyl carrier protein + 1,2-dihexadec-9-enoyl-sn-glycerol 3-phosphate | cytosol | 2.3.1.51 | WP_056574828.1 or WP_056575507.1 | -
G3PD5: Glycerol-3-phosphate dehydrogenase (ubiquinone-8) | Glycerol 3-phosphate + Ubiquinone-8 -> Dihydroxyacetone phosphate + Ubiquinol-8 | cytosol | - | WP_055964865.1 | -
ALKP: Alkaline phosphatase | Dihydroxyacetone phosphate + H_2O -> Dihydroxyacetone + Phosphate | cytosol | 3.1.3.1, 3.1.3.2 | WP_056575353.1 | -
DHAK: Dihydroxyacetone kinase | ATP + Dihydroxyacetone -> ADP + Dihydroxyacetone phosphate + H+ | cytosol | 2.7.1.29 | - | -
PGSA180: Phosphatidylglycerol synthase (n-C18:0) | CDP-1,2-dioctadecanoylglycerol + Glycerol 3-phosphate -> CMP + H+ + Phosphatidylglycerophosphate (dioctadecanoyl, n-C18:0) | cytosol | 2.7.8.5 | - | -
GPDDA2: Glycerophosphodiester phosphodiesterase (Glycerophosphoethanolamine) | Sn-Glycero-3-phosphoethanolamine + H_2O -> Ethanolamine + Glycerol 3-phosphate + H+ | cytosol | 3.1.4.2, 3.1.4.46 | WP_055968618.1 or WP_056557083.1 | -
GPDDA4: Glycerophosphodiester phosphodiesterase (Glycerophosphoglycerol) | Glycerophosphoglycerol + H_2O -> Glycerol 3-phosphate + Glycerol + H+ | cytosol | 3.1.4.46 | - | -
GLYK: Glycerol kinase | ATP + Glycerol -> ADP + Glycerol 3-phosphate + H+ | cytosol | 2.7.1.30 | WP_056573150.1 | -
LPLIPAL2A141: Lysophospholipase L2 (2-acylglycerophosphotidate, n-C14:1) | 2-tetradec-7-enoyl-sn-glycerol 3-phosphate + H_2O -> Glycerol 3-phosphate + 2 H+ + Tetradecenoate (n-C14:1) | cytosol | 3.1.1.5 | - | -
LPLIPAL2A161: Lysophospholipase L2 (2-acylglycerophosphotidate, n-C16:1) | 2-hexadec-9-enoyl-sn-glycerol 3-phosphate + H_2O -> Glycerol 3-phosphate + 2 H+ + Hexadecenoate (n-C16:1) | cytosol | - | - | -
PGPP120pp: Phosphatidylglycerol phosphate phosphatase (periplasm, n-C14:0) | H_2O + Phosphatidylglycerophosphate (didodecanoyl, n-C12:0) -> Phosphatidylglycerol (didodecanoyl, n-C12:0) + Phosphate | periplasm | 3.1.3.27 | - | -
PGPP160pp: Phosphatidylglycerol phosphate phosphatase (periplasm, n-C16:0) | H_2O + Phosphatidylglycerophosphate (dihexadecanoyl, n-C16:0) -> Phosphatidylglycerol (dihexadecanoyl, n-C16:0) + Phosphate | periplasm | 3.1.3.27 | - | -
PGPP161pp: Phosphatidylglycerol phosphate phosphatase (periplasm, n-C16:1) | H_2O + Phosphatidylglycerophosphate (dihexadec-9-enoyl, n-C16:1) -> Phosphatidylglycerol (dihexadec-9-enoyl, n-C16:1) + Phosphate | periplasm | 3.1.3.27 | - | -
PGPP180pp: Phosphatidylglycerol phosphate phosphatase (periplasm, n-C18:0) | H_2O + Phosphatidylglycerophosphate (dioctadecanoyl, n-C18:0) -> Phosphatidylglycerol (dioctadecanoyl, n-C18:0) + Phosphate | periplasm | 3.1.3.27 | - | -
PGPP181pp: Phosphatidylglycerol phosphate phosphatase (periplasm, n-C18:1) | H_2O + Phosphatidylglycerophosphate (dioctadec-11-enoyl, n-C18:1) -> Phosphatidylglycerol (dioctadec-11-enoyl, n-C18:1) + Phosphate | periplasm | 3.1.3.27 | - | -
PLIPA1A141pp: Phospholipase A1 (phosphatidate, n-C14:1) (periplasm) | H_2O + 1,2-ditetradec-7-enoyl-sn-glycerol 3-phosphate -> 2-tetradec-7-enoyl-sn-glycerol 3-phosphate + Tetradecenoate (n-C14:1) | periplasm | 3.1.1.32 | - | -
DAGK180: Diacylglycerol kinase (n-C18:0) | 1,2-Diacyl-sn-glycerol (dioctadecanoyl, n-C18:0) + ATP -> ADP + H+ + 1,2-dioctadecanoyl-sn-glycerol 3-phosphate | cytosol | - | WP_200914461.1 | -
DASYN180: CDP-diacylglycerol synthetase (n-C18:0) | CTP + H+ + 1,2-dioctadecanoyl-sn-glycerol 3-phosphate -> CDP-1,2-dioctadecanoylglycerol + Diphosphate | cytosol | 2.7.7.41 | WP_235497439.1 | -
PAPA180: Phosphatidate phosphatase (n-C18:0) | H_2O + 1,2-dioctadecanoyl-sn-glycerol 3-phosphate -> 1,2-Diacyl-sn-glycerol (dioctadecanoyl, n-C18:0) + Phosphate | cytosol | - | WP_055962458.1 | -

Genes: WP_056574828.1, WP_056575507.1, WP_056575353.1, WP_200914461.1, WP_055962254.1, WP_056554643.1, WP_162237360.1, WP_235497439.1, WP_056554150.1, WP_055964865.1, WP_056573150.1, WP_056557083.1, WP_055968618.1, WP_055962458.1, WP_055967498.1, WP_235492973.1